MetaCyc:photorespiration I in Arabidopsis thaliana
Subsystem of Model Exported from COBRA Toolbox (emilpaulitz/PCM), a genome-scale metabolic model of Arabidopsis thaliana. It holds 4 reactions and 7 genes.

reaction | equation | compartment | EC | gene rule | PMID
RuBisCO | O2, oxygen + Ribulose 1,5-bisphosphate + 3 rubisco carboxylation/oxygenation constraint → 2 H+, proton + 3-Phosphoglycerate + 2-Phosphoglycolate | chloroplast | 4.1.1.39 | ((lcl_NC_062967.1_prot_XP_047970546.1_9495 or rbcL_GeneID:54110977_ribulose) and RBCS1A) or ((lcl_NC_062967.1_prot_XP_047970546.1_9495 or rbcL_GeneID:54110977_ribulose) and RBCS3B) or ((lcl_NC_062967.1_prot_XP_047970546.1_9495 or rbcL_GeneID:54110977_ribulose) and RBCS2B) or ((lcl_NC_062967.1_prot_XP_047970546.1_9495 or rbcL_GeneID:54110977_ribulose) and RBCS1B) | -
2-phosphoglycolate phosphohydrolase | H2O, water + 2-Phosphoglycolate → Orthophosphate + Glycolate | chloroplast | 3.1.3.18 | lcl_NC_062965.1_prot_XP_047968738.1_3137 | -
D-glycerate:NAD+ 2-oxidoreductase | NADH + Hydroxypyruvate → NAD+ + Glycerate | chloroplast | 1.1.1.26, 1.1.1.29, 1.1.1.81 | - | -
GCEA kinase | Adenosine 5-triphosphate + Glycerate → Adenosine 5-diphosphate + H+, proton + 3-Phosphoglycerate | chloroplast | 2.7.1.31 | - | -